Aminoacyl-tRNA biosynthesis in Arabidopsis thaliana
Subsystem of Model Exported from COBRA Toolbox (emilpaulitz/PCM), a genome-scale metabolic model of Arabidopsis thaliana. It holds 21 reactions and 15 genes.

1. L-alanine:tRNA(Ala) ligase (AMP-forming), EC 6.1.1.7
   Adenosine 5-triphosphate + L-Alanine + tRNA(Ala) -> Diphosphate, Pyrophosphate + Adenosine 5-monophosphate + L-Alanyl-tRNA  (chloroplast)
   Genes: EMB1030 [At5g22800]
   Note: Imported from aragem model, gpr from Uniprot

2. L-Cysteine:tRNA(Cys) ligase (AMP-forming), EC 6.1.1.16
   Adenosine 5-triphosphate + Cysteine + tRNA(Cys) <-> Diphosphate, Pyrophosphate + Adenosine 5-monophosphate + L-Cysteinyl-tRNA(Cys)  (chloroplast)
   Genes: SYCO ARATH [At2g31170]

3. L-Methionine:tRNAMet ligase (AMP-forming), EC 6.1.1.10
   Adenosine 5-triphosphate + L-Methionine + tRNA(Met) <-> Diphosphate, Pyrophosphate + Adenosine 5-monophosphate + L-Methionyl-tRNA  (chloroplast)
   Genes: OVA1 [At3g55400]

4. L-Isoleucine:tRNA(Ile) ligase (AMP-forming), EC 6.1.1.5
   Adenosine 5-triphosphate + L-Isoleucine + tRNA(Ile) <-> Diphosphate, Pyrophosphate + Adenosine 5-monophosphate + L-Isoleucyl-tRNA(Ile)  (chloroplast)
   Genes: OVA2 [At5g49030]

5. L-Valine:tRNAVal ligase (AMP-forming), EC 6.1.1.9
   Adenosine 5-triphosphate + L-Valine + tRNA(Val) <-> Diphosphate, Pyrophosphate + Adenosine 5-monophosphate + L-Valyl-tRNA(Val)  (chloroplast)
   Genes: EMB2247 [At5g16715]

6. L-Tryptophan -tRNA(Trp) ligase (AMP-forming), EC 6.1.1.2
   Adenosine 5-triphosphate + L-Tryptophan + tRNA(Trp) <-> Diphosphate, Pyrophosphate + Adenosine 5-monophosphate + L-Tryptophanyl-tRNA(Trp)  (chloroplast)
   Genes: OVA4 [At2g25840]

7. L-glutamine:tRNA(Gln) ligase (AMP-forming), EC 6.1.1.18
   Adenosine 5-triphosphate + Glutamine + tRNA(Gln) <-> Diphosphate, Pyrophosphate + Adenosine 5-monophosphate + Glutaminyl-tRNA  (chloroplast)

8. L-histidine:tRNA(His) ligase (AMP-forming), EC 6.1.1.21
   Adenosine 5-triphosphate + L-Histidine + tRNA(His) <-> Diphosphate, Pyrophosphate + Adenosine 5-monophosphate + L-Histidyl-tRNA(His)  (chloroplast)

9. L-leucine:tRNA(Leu) ligase (AMP-forming), EC 6.1.1.4
   Adenosine 5-triphosphate + L-Leucine + tRNA(Leu) <-> Diphosphate, Pyrophosphate + Adenosine 5-monophosphate + L-Leucyl-tRNA  (chloroplast)

10. L-phenylalanine:tRNA(Ala) ligase (AMP-forming), EC 6.1.1.20
   Adenosine 5-triphosphate + Phenylalanine + tRNA(Phe) <-> Diphosphate, Pyrophosphate + Adenosine 5-monophosphate + L-Phenylalanyl-tRNA(Phe)  (chloroplast)

11. L-threonine:tRNA(Thr) ligase (AMP-forming), EC 6.1.1.3
   Adenosine 5-triphosphate + L-Threonine + tRNA(Thr) <-> Diphosphate, Pyrophosphate + Adenosine 5-monophosphate + L-Threonyl-tRNA(Thr)  (chloroplast)

12. L-arginine:tRNA(Arg) ligase (AMP-forming), EC 6.1.1.19
   Adenosine 5-triphosphate + L-Arginine + tRNA(Arg) -> Diphosphate, Pyrophosphate + Adenosine 5-monophosphate + L-Arginyl-tRNA(Arg)  (chloroplast)
   Genes: emb1027 [At4g26300]
   Note: Imported from aragem model, gpr from Uniprot

13. glycine:tRNA(Gly) ligase (AMP-forming), EC 6.1.1.14
   Adenosine 5-triphosphate + Glycine + tRNA(Gly) -> Diphosphate, Pyrophosphate + Adenosine 5-monophosphate + Glycyl-tRNA(Gly)  (chloroplast)
   Genes: EDD1 [At3g48110]
   Note: Imported from aragem model, gpr from Uniprot

14. L-serine:tRNA(Ser) ligase (AMP-forming), EC 6.1.1.11
   Adenosine 5-triphosphate + Serine + tRNA(Ser) -> Diphosphate, Pyrophosphate + Adenosine 5-monophosphate + L-Seryl-tRNA(Ser)  (chloroplast)
   Genes: SRS [At1g11870]
   Note: Imported from aragem model, gpr from Uniprot

15. L-lysine:tRNALys ligase (AMP-forming), EC 6.1.1.6
   Adenosine 5-triphosphate + Lysine + tRNA(Lys) -> Diphosphate, Pyrophosphate + Adenosine 5-monophosphate + L-Lysyl-tRNA  (chloroplast)
   Genes: OVA5 [At3g13490]
   Note: Imported from aragem model, gpr from Uniprot

16. L-asparagine:tRNA(Asn) ligase (AMP-forming), EC 6.1.1.22
   Adenosine 5-triphosphate + L-Asparagine + tRNA(Asn) -> Diphosphate, Pyrophosphate + Adenosine 5-monophosphate + L-Asparaginyl-tRNA(Asn)  (chloroplast)
   Genes: NS1 [At4g17300]
   Note: Imported from aragem model, gpr from Uniprot

17. L-aspartate:tRNA(Asp) ligase (AMP-forming), EC 6.1.1.12, 6.1.1.23
   Adenosine 5-triphosphate + Aspartate + tRNA(Asp) -> Diphosphate, Pyrophosphate + Adenosine 5-monophosphate + L-Aspartyl-tRNA(Asp)  (chloroplast)
   Genes: AT4G33760 [At4g33760]
   Note: Imported from aragem model, gpr from Uniprot

18. L-tyrosine:tRNA(Tyr) ligase (AMP-forming), EC 6.1.1.1
   Adenosine 5-triphosphate + L-Tyrosine + tRNA(Tyr) -> Diphosphate, Pyrophosphate + Adenosine 5-monophosphate + L-Tyrosyl-tRNA(Tyr)  (chloroplast)
   Genes: EMB2768 [At3g02660]
   Note: Imported from aragem model, gpr from Uniprot

19. L-proline:tRNA(Pro) ligase (AMP-forming), EC 6.1.1.15
   Adenosine 5-triphosphate + L-Proline + tRNA(Pro) -> Diphosphate, Pyrophosphate + Adenosine 5-monophosphate + L-Prolyl-tRNA(Pro)  (chloroplast)
   Genes: OVA6 [At5g52520]
   Note: Imported from aragem model, gpr from Uniprot

20. L-glutamate:tRNA(Gln) ligase (AMP-forming), EC 6.1.1.24
   Adenosine 5-triphosphate + Glutamate + tRNA(Gln) -> Diphosphate, Pyrophosphate + Adenosine 5-monophosphate + L-Glutamyl-tRNA(Gln)  (chloroplast)
   Note: Evidence and GPR from Uniprot or BRENDA

21. Glu-tRNA(Gln):L-glutamine amido-ligase (ADP-forming), EC 6.3.5.7
   H2O, water + Adenosine 5-triphosphate + Glutamine + L-Glutamyl-tRNA(Gln) -> Adenosine 5-diphosphate + Orthophosphate + Glutamate + H+, proton + Glutaminyl-tRNA  (chloroplast)
   Genes: AT3G25660 [At3g25660]
   Note: Evidence and GPR from Uniprot or BRENDA

Genes: EMB1030, emb1027, SYCO ARATH, EDD1, SRS, OVA5, OVA1, NS1, OVA2, EMB2247, AT4G33760, EMB2768, OVA4, OVA6, AT3G25660